Organism: Saccharomyces cerevisiae S288C
Source: YMDB

Proteins
Probable 1-acyl-sn-glycerol-3-phosphate acyltransferase (SLC1, YDL052C, P33333); Glycerol-3-phosphate O-acyltransferase 1 (GPT1, YBL011W, P32784); Glycerol-3-phosphate O-acyltransferase 2 (GPT2, YKR067W, P36148); Lysophospholipid acyltransferase (ALE1, YOR175C, Q08548); CDP-diacylglycerol--glycerol-3-phosphate 3-phosphatidyltransferase (PGS1, YCL004W, P25578); Phosphatidate cytidylyltransferase (CDS1, YBR029C, P38221); Cardiolipin synthase (CRD1, YDL142C, Q07560); Lipase 5 (TGL5, YOR081C, Q12043); Lipase 4 (TGL4, YKR089C, P36165); Phosphatidylglycerophosphatase GEP4, mitochondrial (GEP4, YHR100C, P38812); Taz1p (N1NWI7); Cld1p (N1P9W4); Mitochondrial distribution and morphology protein 35 (MDM35, YKL053C-A, O60200); Mitochondrial distribution and morphology protein 10 (MDM10, YAL010C, P18409); Maintenance of mitochondrial morphology protein 1 (MMM1, YLL006W, P41800); Mitochondrial distribution and morphology protein 34 (MDM34, YGL219C, P53083); Phosphatidate cytidylyltransferase, mitochondrial (TAM41, YGR046W, P53230); Protein UPS1, mitochondrial (UPS1, YLR193C, Q05776); Lysophosphatidic acid:oleoyl-CoA acyltransferase 1 (LOA1, YPR139C, Q06508); Mitochondrial distribution and morphology protein 12 (MDM12, YOL009C, Q92328)

Metabolites
Coenzyme A; Glycerol 3-phosphate; Pyrophosphate; LPA(16:0/0:0); Cytidine triphosphate; Palmityl-CoA; Dihydroxyacetone phosphate; Cytidine monophosphate; NADPH; NADP; hexadec-2-enoyl-CoA; palmitoyl-CoA; hydron; water; phosphate; PA(16:0/16:1(9Z)); CL(10:0/15:1(11Z)/16:1(11Z)/23:1(11Z)); 1-MLCL(0:0/16:0/16:0/16:0); 2-MLCL(16:0/16:0/16:0/0:0); CDP-DG(10:0/15:1(11Z)); CDP-DG(16:1(11Z)/23:1(11Z)); PA(10:0/15:1(11Z)); PGP(16:0/16:0); PG(16:0/16:0); Glycerone phosphate

Reactions of these enzymes among the pathway's metabolites
1. PA(10:0/15:1(11Z)) + Hydrogen Ion + Cytidine triphosphate => Pyrophosphate + CDP-DG(10:0/15:1(11Z)); enzyme: Phosphatidate cytidylyltransferase (CDS1), Phosphatidate cytidylyltransferase, mitochondrial (TAM41)
2. CDP-DG(10:0/15:1(11Z)) + Glycerol 3-phosphate => PGP(16:0/16:0) + Hydrogen Ion + Cytidine monophosphate; enzyme: CDP-diacylglycerol--glycerol-3-phosphate 3-phosphatidyltransferase (PGS1)
3. PGP(16:0/16:0) + water => phosphate + PG(16:0/16:0); enzyme: Phosphatidylglycerophosphatase GEP4, mitochondrial (GEP4)
4. PG(16:0/16:0) + CDP-DG(16:1(11Z)/23:1(11Z)) => Cytidine monophosphate + Hydrogen Ion + CL(10:0/15:1(11Z)/16:1(11Z)/23:1(11Z)); enzyme: Cardiolipin synthase (CRD1)
5. CL(10:0/15:1(11Z)/16:1(11Z)/23:1(11Z)) => 1-MLCL(0:0/16:0/16:0/16:0); enzyme: Cld1p (N1P9W4)
6. 2-MLCL(16:0/16:0/16:0/0:0) => CL(10:0/15:1(11Z)/16:1(11Z)/23:1(11Z)); enzyme: Taz1p (N1NWI7)

Pathway: Cardiolipin Biosynthesis CL(10:0/15:1(11Z)/16:1(11Z)/23:1(11Z)) (PW004942)